Pathway: Mycolic acid biosynthesis - Corynebacterium diphtheriae NCTC11397
KEGG pathway cdip00074
Organism: Corynebacterium diphtheriae NCTC11397 (Prokaryotes > Bacteria > Actinomycetota > Corynebacterium)
The steps and any description are KEGG's general ones. This genome's genes are matched to them by orthology.
Class: Metabolism > Lipid metabolism

Mycolic acid biosynthesis, meromycolic acid + alpha-carboxyacyl-CoA + trehalose => TMM => TDM/mAGP/GMM (module M00887, complete in this genome):
(1) Very-long-chain acyl-CoA => Very-long-chain alpha-carboxyacyl-CoA. ATP + Very-long-chain acyl-CoA + HCO3- <=> ADP + Orthophosphate + Very-long-chain alpha-carboxyacyl-CoA (R13256, EC 6.4.1.-). Catalysed by acetyl-CoA/propionyl-CoA/long-chain acyl-CoA carboxylase, biotin carboxylase, biotin carboxyl carrier protein: accBC (ERS451417_00582); long-chain acyl-CoA carboxylase carboxyl transferase subunit: accD (ERS451417_02222); propionyl-CoA/long-chain acyl-CoA carboxylase carboxyl transferase subunit: accD1 (ERS451417_00593), pccB1 (ERS451417_00596); acyl-CoA carboxylase epsilon subunit: accE (ERS451417_00592).
(2) New starting compound: Meromycolic acid => Meromycoloyl-[acp Pks13]. ATP + Meromycolic acid + Acyl-carrier protein <=> AMP + Diphosphate + Meromycoloyl-[acp Pks13] (R13274, EC 6.2.1.-). Catalysed by fatty acyl-AMP ligase FadD32: fadD1 (ERS451417_02224).
(3) Meromycoloyl-[acp Pks13] + Very-long-chain alpha-carboxyacyl-CoA + alpha,alpha-Trehalose => Trehalose mycolic-beta-ketoester. Meromycoloyl-[acp] + Very-long-chain alpha-carboxyacyl-CoA + alpha,alpha-Trehalose <=> Trehalose mycolic-beta-ketoester + CoA + CO2 + Acyl-carrier protein (R13275). Catalysed by polyketide synthase 13: pks13 (ERS451417_02223).
(4) Trehalose mycolic-beta-ketoester => Trehalose monomycolate. Trehalose monomycolate + NADP+ <=> Trehalose mycolic-beta-ketoester + NADPH + H+ (R13276). Catalysed by mycolic acid reductase: cmrA (ERS451417_01830).
(5) Trehalose monomycolate => Trehalose dimycolate. 2 Trehalose monomycolate <=> alpha,alpha-Trehalose + Trehalose dimycolate (R13277, EC 2.3.1.122). Catalysed by diacylglycerol O-acyltransferase / trehalose O-mycolyltransferase / mycolyltransferase Ag85: cmtB (ERS451417_02229).
(6) From the product of step 4: Trehalose monomycolate => mAGP. Trehalose monomycolate + AGP <=> alpha,alpha-Trehalose + mAGP (R13278, EC 2.3.1.-). Catalysed by diacylglycerol O-acyltransferase / trehalose O-mycolyltransferase / mycolyltransferase Ag85: cmtB.
(7) From the product of step 4: Trehalose monomycolate + D-Glucose => Glucose monomycolate. Trehalose monomycolate + D-Glucose <=> alpha,alpha-Trehalose + Glucose monomycolate (R13280, EC 2.3.1.-). Catalysed by diacylglycerol O-acyltransferase / trehalose O-mycolyltransferase / mycolyltransferase Ag85: cmtB.

Further reactions:
  Acetyl-CoA => Malonyl-CoA. ATP + Acetyl-CoA + HCO3- <=> ADP + Orthophosphate + Malonyl-CoA (R00742, EC 6.4.1.2). Catalysed by acetyl-CoA/propionyl-CoA/long-chain acyl-CoA carboxylase, biotin carboxylase, biotin carboxyl carrier protein: accBC.
  Malonyl-CoA + Acyl-carrier protein => Malonyl-[acyl-carrier protein]. Malonyl-CoA + Acyl-carrier protein <=> CoA + Malonyl-[acyl-carrier protein] (R01626, EC 2.3.1.-). Catalysed by fatty acid synthase, bacteria type: fas (ERS451417_01845).
  Apo-[acyl-carrier protein] => Acyl-carrier protein. CoA + Apo-[acyl-carrier protein] <=> Adenosine 3',5'-bisphosphate + Acyl-carrier protein (R01625, EC 2.7.8.7). Catalysed by holo-[acyl-carrier protein] synthase: acpS (ERS451417_01844); enterobactin synthetase component D / holo-[acyl-carrier protein] synthase: pptA (ERS451417_01497).

Other genes on the map:
  acpP (ERS451417_01705): acyl carrier protein [K02078]

Modules complete in this genome:
  Mycolic acid biosynthesis, meromycolic acid + alpha-carboxyacyl-CoA + trehalose => TMM => TDM/mAGP/GMM (M00887)
